One subsystem of 47886.11 (emmamglass/ProbioticsAndWomensHealth), a genome-scale metabolic model of Pseudomonas luteola: 3 reactions and 3 genes.
The model file names no subsystems; reactions are grouped by the subsystem or pathway that their identifiers have in BiGG, VMH, KEGG or MetaCyc, so a group may be only a fragment of its pathway.
The model names genes by KEGG entries, such as har:HEAR1430. These are probably homologs, not this organism's own genes.

- Trinitrotoluene + 2 NADPH + 2 H+ <-> 4-Hydroxylamino-2,6-dinitrotoluene + H2O + 2 NADP in the cytosol. rxn07804 (EC 1.-.-.-), encoded by har:HEAR1430 or cmar:IMCC12053_1407 or care:LT85_0244.
- 2 NADH + 2 H+ + Trinitrotoluene <-> H2O + 2 NAD + 4-Hydroxylamino-2,6-dinitrotoluene in the cytosol. rxn07807 (EC 1.-.-.-), encoded by har:HEAR1430 or cmar:IMCC12053_1407 or care:LT85_0244.
- 2 NADH + 2 H+ + Trinitrotoluene <-> 2-Hydroxylamino-4,6-dinitrotoluene + H2O + 2 NAD in the cytosol. rxn07832 (EC 1.-.-.-), encoded by har:HEAR1430 or cmar:IMCC12053_1407 or care:LT85_0244.

Subsystem: Nitrotoluene degradation